Reactions with no subsystem in Barnesiella intestinihominis YIT 11860 (part 1 of 13)
Subsystem of communityA_742726_3_modelXA_1165092_3_model (LuisSoares/MMinte), a genome-scale metabolic model of Barnesiella intestinihominis YIT 11860. It holds 2149 reactions and 1513 genes.

1. ATP phosphohydrolase
   H2O + ATP → ADP + Phosphate + H  (cytosol_0)
   Genes: fig|742726.3.peg.599

2. beta D Galactosyl 1 4 beta D glucosylceramide galactohydrolase
   H2O + LacCer ⇌ Galactose + Glucocerebroside  (cytosol_0)
   Genes: (fig|742726.3.peg.725) or (fig|742726.3.peg.738) or (fig|742726.3.peg.511) or (fig|742726.3.peg.2871) or (fig|742726.3.peg.2376)

3. Lactose galactohydrolase
   H2O + LACT ⇌ D Glucose + Galactose  (cytosol_0)
   Genes: ((fig|742726.3.peg.725) or (fig|742726.3.peg.738) or (fig|742726.3.peg.511) or (fig|742726.3.peg.2871) or (fig|742726.3.peg.2376)) or ((fig|742726.3.peg.725) or (fig|742726.3.peg.738) or (fig|742726.3.peg.511) or (fig|742726.3.peg.2871) or (fig|742726.3.peg.2376))

4. Amylomaltase maltotetraose
   Maltose + Maltotetraose ⇌ D Glucose + Maltopentaose  (cytosol_0)
   Genes: fig|742726.3.peg.1440

5. cellotriose glucohydrolase
   H2O + Cellotriose ⇌ D Glucose + CELB  (cytosol_0)
   Genes: fig|742726.3.peg.40

6. 1 4 beta D Glucan glucohydrolase
   H2O + Cellopentaose ⇌ D Glucose + Cellotetraose  (cytosol_0)
   Genes: fig|742726.3.peg.40

7. 1 4 beta D Glucan glucohydrolase
   H2O + Celloheptaose ⇌ D Glucose + Cellohexaose  (cytosol_0)
   Genes: fig|742726.3.peg.40

8. Amylomaltase maltopentaose
   Maltose + Maltopentaose ⇌ D Glucose + Maltohexaose  (cytosol_0)
   Genes: fig|742726.3.peg.1440

9. Amylomaltase maltotriose
   Maltose + Amylotriose ⇌ D Glucose + Maltotetraose  (cytosol_0)
   Genes: fig|742726.3.peg.1440

10. 1 4 beta D Glucan glucohydrolase
   H2O + Cellotetraose ⇌ D Glucose + Cellotriose  (cytosol_0)
   Genes: fig|742726.3.peg.40

11. D glucose aldose ketose isomerase
   D Glucose ⇌ D Fructose  (cytosol_0)
   Genes: RefSeq.742726.3.ADLE01000001.CDS.772878.774221.fwd or (fig|742726.3.peg.693)

12. ATP D fructose 6 phosphotransferase
   ATP + D Fructose ⇌ ADP + H + D fructose 6 phosphate  (cytosol_0)
   Genes: fig|742726.3.peg.2860

13. ATP D fructose 6 phosphate 1 phosphotransferase
   ATP + D fructose 6 phosphate ⇌ ADP + H + D fructose 1 6 bisphosphate  (cytosol_0)
   Genes: fig|742726.3.peg.820

14. ATP D fructose 1 phosphate 6 phosphotransferase
   ATP + D fructose 1 phosphate ⇌ ADP + H + D fructose 1 6 bisphosphate  (cytosol_0)
   Genes: RefSeq.742726.3.ADLE01000011.CDS.104158.105309.rev or (fig|742726.3.peg.1723)

15. D Fructose 1 6 bisphosphate 1 phosphohydrolase
   H2O + D fructose 1 6 bisphosphate → Phosphate + D fructose 6 phosphate  (cytosol_0)
   Genes: RefSeq.742726.3.ADLE01000014.CDS.123343.124470.rev or (fig|742726.3.peg.2010)

16. beta D Glucose 6 phosphate ketol isomerase
   beta D Glucose 6 phosphate ⇌ D fructose 6 phosphate  (cytosol_0)
   Genes: RefSeq.742726.3.ADLE01000001.CDS.772878.774221.fwd or (fig|742726.3.peg.693)

17. ADP D fructose 6 phosphate 1 phosphotransferase
   ADP + D fructose 6 phosphate ⇌ AMP + 2 H + D fructose 1 6 bisphosphate  (cytosol_0)
   Genes: fig|742726.3.peg.2791

18. D fructose 1 6 bisphosphate D glyceraldehyde 3 phosphate lyase glycerone phosphate forming
   D fructose 1 6 bisphosphate ⇌ Glycerone phosphate + Glyceraldehyde3 phosphate  (cytosol_0)
   Genes: fig|742726.3.peg.2445

19. glycerone phosphate iminosuccinate alkyltransferase cyclizing
   Glycerone phosphate + Iminoaspartate → 2 H2O + Phosphate + Quinolinate  (cytosol_0)
   Genes: fig|742726.3.peg.2748

20. Nicotinate nucleotide pyrophosphate phosphoribosyltransferase carboxylating
   H + PRPP + Quinolinate → CO2 + PPi + Nicotinate ribonucleotide  (cytosol_0)
   Genes: fig|742726.3.peg.1211

21. Nicotinate D ribonucleotide phosphohydrolase
   H2O + Nicotinate ribonucleotide ⇌ Phosphate + Nicotinate D ribonucleoside  (cytosol_0)
   Genes: (fig|742726.3.peg.2310) or (fig|742726.3.peg.2311)

22. Nicotinate D ribonucleoside orthophosphate ribosyltransferase
   Phosphate + Nicotinate D ribonucleoside ⇌ H + Niacin + Ribose 1 phosphate  (cytosol_0)
   Genes: (fig|742726.3.peg.659) or (fig|742726.3.peg.305)

23. inosine phosphate alpha D ribosyltransferase
   Phosphate + Inosine ⇌ HYXN + Ribose 1 phosphate  (cytosol_0)
   Genes: ((fig|742726.3.peg.659) or (fig|742726.3.peg.305)) or RefSeq.742726.3.ADLE01000008.CDS.215098.215946.fwd

24. IMP diphosphate phospho D ribosyltransferase
   PRPP + HYXN → PPi + H + IMP  (cytosol_0)
   Genes: fig|742726.3.peg.998

25. IMP L aspartate ligase GDP forming
   GTP + L Aspartate + IMP → Phosphate + GDP + 2 H + Adenylosuccinate  (cytosol_0)
   Genes: (fig|742726.3.peg.1752) or RefSeq.742726.3.ADLE01000011.CDS.134099.135367.fwd

26. N6 1 2 dicarboxyethylAMP AMP lyase fumarate forming
   Adenylosuccinate ⇌ AMP + Fumarate  (cytosol_0)
   Genes: ((fig|742726.3.peg.2458) or RefSeq.742726.3.ADLE01000015.CDS.349360.350703.rev) or ((fig|742726.3.peg.2458) or RefSeq.742726.3.ADLE01000015.CDS.349360.350703.rev)

27. 2 Nomega L argininosuccinate arginine lyase fumarate forming
   L Argininosuccinate ⇌ L Arginine + Fumarate  (cytosol_0)
   Genes: RefSeq.742726.3.ADLE01000014.CDS.202392.203732.fwd or (fig|742726.3.peg.2087)

28. R05465
   L Arginine + Glyceraldehyde3 phosphate ⇌ Phosphate + H + L N2 2 Carboxyethylarginine  (cytosol_0)
   Genes: (fig|742726.3.peg.1791) or RefSeq.742726.3.ADLE01000011.CDS.172360.173664.rev

29. L arginine carboxy lyase agmatine forming
   L Arginine + H → CO2 + Agmatine  (cytosol_0)
   Genes: (fig|742726.3.peg.2447) or RefSeq.742726.3.ADLE01000015.CDS.338942.340840.fwd

30. Agmatine iminohydrolase
   H2O + Agmatine → NH3 + N Carbamoylputrescine  (cytosol_0)
   Genes: fig|742726.3.peg.1854

31. L Arginine NADPH oxygen oxidoreductase nitric oxide forming
   NADPH + 3 O2 + 2 L Arginine → 2 H2O + NADP + H + 2 Citrulline + 2 NO  (cytosol_0)
   Genes: unknown gene

32. L Citrulline N5 carbamoyldihydrolase
   H2O + 2 H + Citrulline ⇌ CO2 + NH3 + Ornithine  (cytosol_0)
   Genes: (fig|742726.3.peg.1710) or (fig|742726.3.peg.561)

33. L ornithine carboxy lyase putrescine forming
   Ornithine + H → CO2 + Putrescine  (cytosol_0)
   Genes: (fig|742726.3.peg.1656) or RefSeq.742726.3.ADLE01000011.CDS.15090.16226.fwd

34. Spermidine synthase
   S Adenosyl L methionine + Putrescine → CO2 + 5 Methylthioadenosine + Spermidine  (cytosol_0)
   Genes: unknown gene

35. Methylthioadenosine methylthioribohydrolase
   H2O + 5 Methylthioadenosine ⇌ Adenine + 5 Methylthio D ribose  (cytosol_0)
   Genes: (fig|742726.3.peg.842) and (fig|742726.3.peg.842)

36. AMP phosphoribohydrolase
   H2O + AMP ⇌ ribose 5 phosphate + Adenine  (cytosol_0)
   Genes: fig|742726.3.peg.1680

37. ATP D ribose 5 phosphate 1 phosphotransferase
   ATP + H + ribose 5 phosphate ⇌ ADP + Ribose 1 5 bisphosphate  (cytosol_0)
   Genes: RefSeq.742726.3.ADLE01000015.CDS.60397.60999.rev or (fig|742726.3.peg.2208)

38. D ribose 5 phosphate aldose ketose isomerase
   ribose 5 phosphate ⇌ D Ribulose5 phosphate  (cytosol_0)
   Genes: fig|742726.3.peg.2386

39. D ribulose 5 phosphate formate lyase L 3 4 dihydroxybutan 2 one 4 phosphate forming
   D Ribulose5 phosphate → Formate + H + 3 4 dihydroxy 2 butanone4 phosphate  (cytosol_0)
   Genes: (fig|742726.3.peg.2217) and (fig|742726.3.peg.2217)

40. Formate dihydrofolate ligase ADP forming
   ATP + Formate + Dihydrofolate ⇌ ADP + Phosphate + 10 Formyldihydrofolate  (cytosol_0)
   Genes: fig|742726.3.peg.1727

41. formamidopyrimidine nucleoside triphosphate amidohydrolase
   H2O + Formamidopyrimidine nucleoside triphosphate ⇌ Formate + H + 2 5 Diaminopyrimidine nucleoside triphosphate  (cytosol_0)
   Genes: fig|742726.3.peg.67

42. Formate tetrahydrofolate ligase ADP forming
   ATP + Formate + Tetrahydrofolate ⇌ ADP + Phosphate + 10 Formyltetrahydrofolate  (cytosol_0)
   Genes: fig|742726.3.peg.1420

43. 10 Formyltetrahydrofolate L glutamate ligase ADP forming
   ATP + L Glutamate + 10 Formyltetrahydrofolate → ADP + Phosphate + H + 10 Formyl THF L glutamate  (cytosol_0)
   Genes: (fig|742726.3.peg.1733) and (fig|742726.3.peg.1733)

44. 5 10 Methenyltetrahydrofolate 5 hydrolase decyclizing
   H2O + 5 10 Methenyltetrahydrofolate ⇌ H + 10 Formyltetrahydrofolate  (cytosol_0)
   Genes: (fig|742726.3.peg.1420) or ((fig|742726.3.peg.1351) and (fig|742726.3.peg.1351))

45. 10 Formyltetrahydrofolate 5 phosphoribosyl 5 amino 4 imidazolecarboxamide formyltransferase
   10 Formyltetrahydrofolate + AICAR ⇌ Tetrahydrofolate + FAICAR  (cytosol_0)
   Genes: (fig|742726.3.peg.576) and (fig|742726.3.peg.576)

46. 5 10 Methylenetetrahydrofolate glycine hydroxymethyltransferase
   H2O + Glycine + 5 10 Methylenetetrahydrofolate ⇌ L Serine + Tetrahydrofolate  (cytosol_0)
   Genes: (fig|742726.3.peg.2278) or RefSeq.742726.3.ADLE01000015.CDS.125477.126757.fwd

47. acetyl CoA L serine O acetyltransferase
   Acetyl CoA + L Serine → CoA + O Acetyl L serine  (cytosol_0)
   Genes: fig|742726.3.peg.2736

48. O3 acetyl L serine thiosulfate 2 amino 2 carboxyethyltransferase reducing L cysteine forming
   H2S2O3 + O Acetyl L serine + trdrd → Acetate + H + Sulfite + L Cysteine + trdox  (cytosol_0)
   Genes: fig|742726.3.peg.1441

49. ATP acetate phosphotransferase
   ATP + Acetate ⇌ ADP + Acetylphosphate  (cytosol_0)
   Genes: RefSeq.742726.3.ADLE01000015.CDS.72343.73551.fwd or (fig|742726.3.peg.2221)

50. acetyl CoA phosphate acetyltransferase
   Phosphate + Acetyl CoA ⇌ CoA + Acetylphosphate  (cytosol_0)
   Genes: (fig|742726.3.peg.2220) or RefSeq.742726.3.ADLE01000015.CDS.71319.72326.fwd

51. N2 Acetyl L ornithine amidohydrolase
   H2O + N Acetylornithine ⇌ Acetate + Ornithine  (cytosol_0)
   Genes: (fig|742726.3.peg.2601) or (RefSeq.742726.3.ADLE01000001.CDS.323948.324910.fwd or (fig|742726.3.peg.314))

52. N Acetyl D glucosamine amidohydrolase
   H2O + N Acetyl D glucosamine ⇌ Acetate + GLUM  (cytosol_0)
   Genes: fig|742726.3.peg.1240

53. O3 acetyl L serine pyrazole 1 2 amino 2 carboxyethyltransferase
   Pyrazole + O Acetyl L serine ⇌ Acetate + H + beta Pyrazol 1 ylalanine  (cytosol_0)
   Genes: RefSeq_._742726_._3_._ADLE01000015_._CDS_._145841_._146668_._rev

54. 4 Methylumbelliferyl acetate acylhydrolase
   H2O + 4 Methylumbelliferyl acetate ⇌ Acetate + H + Hymecromone  (cytosol_0)
   Genes: fig|742726.3.peg.764

55. 2 5 Diaminopentanoate 2 oxoglutarate aminotransferase
   2 Oxoglutarate + Ornithine ⇌ L Glutamate + 2 Oxo 5 aminovalerate  (cytosol_0)
   Genes: RefSeq_._742726_._3_._ADLE01000011_._CDS_._56080_._57315_._rev

56. ATP L glutamate 5 phosphotransferase
   ATP + L Glutamate ⇌ ADP + L Glutamyl 5 phosphate  (cytosol_0)
   Genes: RefSeq.742726.3.ADLE01000016.CDS.69688.70770.fwd or (fig|742726.3.peg.2539)

57. L glutamate 5 semialdehyde NADP 5 oxidoreductase phosphorylating
   NADPH + H + L Glutamyl 5 phosphate → NADP + Phosphate + L Glutamate5 semialdehyde  (cytosol_0)
   Genes: fig|742726.3.peg.2540

58. R03314
   L Glutamate5 semialdehyde → H2O + H + 1 Pyrroline 5 carboxylate  (cytosol_0)
   Genes: unknown gene

59. L Proline NADP 5 oxidoreductase
   NADP + L Proline ⇌ NADPH + 2 H + 1 Pyrroline 5 carboxylate  (cytosol_0)
   Genes: (fig|742726.3.peg.2365) or RefSeq.742726.3.ADLE01000015.CDS.228505.229293.fwd

60. L Proline NAD 5 oxidoreductase
   NAD + L Proline ⇌ NADH + 2 H + 1 Pyrroline 5 carboxylate  (cytosol_0)
   Genes: (fig|742726.3.peg.2365) or RefSeq.742726.3.ADLE01000015.CDS.228505.229293.fwd

61. 5 Amino 2 oxopentanoate 2 oxoglutarate aminotransferase
   2 Oxoglutarate + L histidinol phosphate ⇌ L Glutamate + imidazole acetol phosphate  (cytosol_0)
   Genes: (fig|742726.3.peg.2011) and unknown gene

62. L glutamate tRNAGlu ligase AMP forming
   ATP + L Glutamate + tRNA Glu → PPi + AMP + H + L Glutamyl tRNA Glu  (cytosol_0)
   Genes: RefSeq.742726.3.ADLE01000015.CDS.43365.44888.fwd or (fig|742726.3.peg.2189)

63. N2 Acetyl L ornithine 2 oxoglutarate aminotransferase
   2 Oxoglutarate + N Acetylornithine ⇌ L Glutamate + 2 Acetamido 5 oxopentanoate  (cytosol_0)
   Genes: fig|742726.3.peg.2364

64. L Isoleucine 2 oxoglutarate aminotransferase
   2 Oxoglutarate + L Isoleucine ⇌ L Glutamate + 3MOP  (cytosol_0)
   Genes: (fig|742726.3.peg.2499) or RefSeq.742726.3.ADLE01000016.CDS.15639.16658.fwd

65. L glutamate NAD oxidoreductase deaminating
   H2O + NAD + L Glutamate ⇌ NADH + NH3 + 2 Oxoglutarate + H  (cytosol_0)
   Genes: RefSeq_._742726_._3_._ADLE01000001_._CDS_._8625_._9959_._fwd

66. 2 oxoglutaramate amidohydrolase
   H2O + 2 Oxoglutaramate ⇌ NH3 + 2 Oxoglutarate  (cytosol_0)
   Genes: fig|742726.3.peg.1240

67. L tyrosine 2 oxoglutarate aminotransferase
   2 Oxoglutarate + L Tyrosine ⇌ L Glutamate + p hydroxyphenylpyruvate  (cytosol_0)
   Genes: ((fig|742726.3.peg.1385) or (fig|742726.3.peg.848) or (fig|742726.3.peg.1662)) or (fig|742726.3.peg.1385) or ((fig|742726.3.peg.2011) and unknown gene)

68. 5 Formyltetrahydrofolate L glutamate N formiminotransferase
   L Glutamate + 5 Formyltetrahydrofolate ⇌ H + Tetrahydrofolate + N Formyl L glutamate  (cytosol_0)
   Genes: RefSeq.742726.3.ADLE01000001.CDS.458466.459434.fwd or (fig|742726.3.peg.429)

69. glycine synthase
   NAD + Glycine + Tetrahydrofolate ⇌ NADH + CO2 + NH3 + 5 10 Methylenetetrahydrofolate  (cytosol_0)
   Genes: RefSeq.742726.3.ADLE01000018.CDS.360442.361014.fwd or (fig|742726.3.peg.2950)

70. 5 methyltetrahydrofolate NADP oxidoreductase
   NADP + 5 Methyltetrahydrofolate ⇌ NADPH + H + 5 10 Methylenetetrahydrofolate  (cytosol_0)
   Genes: (fig|742726.3.peg.1148) or RefSeq.742726.3.ADLE01000008.CDS.136792.137748.fwd

71. 5 10 methylenetetrahydrofolate NADP oxidoreductase
   NADP + 5 10 Methylenetetrahydrofolate ⇌ NADPH + 5 10 Methenyltetrahydrofolate  (cytosol_0)
   Genes: (fig|742726.3.peg.1351) and (fig|742726.3.peg.1351)

72. R04326
   2 H + Tetrahydrofolate + N Formyl GAR ⇌ H2O + 5 10 Methenyltetrahydrofolate + GAR  (cytosol_0)
   Genes: RefSeq.742726.3.ADLE01000018.CDS.360442.361014.fwd or (fig|742726.3.peg.2950)

73. S Aminomethyldihydrolipoylprotein 6S tetrahydrofolate aminomethyltransferase ammonia forming
   H2O + 5 10 Methenyltetrahydrofolate ⇌ H + 5 Formyltetrahydrofolate  (cytosol_0)
   Genes: RefSeq.742726.3.ADLE01000018.CDS.360442.361014.fwd or (fig|742726.3.peg.2950)

74. 5 Formyltetrahydrofolate cyclo ligase ADP forming
   ATP + 5 Formyltetrahydrofolate → ADP + Phosphate + 5 10 Methenyltetrahydrofolate  (cytosol_0)
   Genes: RefSeq.742726.3.ADLE01000011.CDS.262621.263184.fwd or (fig|742726.3.peg.1858)

75. 10 Formyltetrahydrofolate 5 phosphoribosylglycinamide formyltransferase
   10 Formyltetrahydrofolate + GAR ⇌ H + Tetrahydrofolate + N Formyl GAR  (cytosol_0)
   Genes: (RefSeq.742726.3.ADLE01000018.CDS.360442.361014.fwd or (fig|742726.3.peg.2950)) or (RefSeq.742726.3.ADLE01000018.CDS.360442.361014.fwd or (fig|742726.3.peg.2950))

76. 5 Methyltetrahydrofolate L homocysteine S methyltransferase
   Homocysteine + 5 Methyltetrahydrofolate ⇌ L Methionine + Tetrahydrofolate  (cytosol_0)
   Genes: (fig|742726.3.peg.1095) or (fig|742726.3.peg.1023)

77. ATP L methionine S adenosyltransferase
   H2O + ATP + L Methionine → Phosphate + PPi + S Adenosyl L methionine + H  (cytosol_0)
   Genes: fig|742726.3.peg.2664

78. Biotin synthase
   S Adenosyl L methionine + S + Dethiobiotin → L Methionine + H + BIOT + 5 Deoxyadenosine  (cytosol_0)
   Genes: RefSeq.742726.3.ADLE01000009.CDS.105092.106360.rev or RefSeq.742726.3.ADLE01000008.CDS.221921.222880.rev or (fig|742726.3.peg.1218)

79. RXN0 6974c
   H2O + Gly Met ⇌ Glycine + L Methionine  (cytosol_0)
   Genes: fig|742726.3.peg.2565

80. RXN0 6987c
   H2O + gly asp L ⇌ Glycine + L Aspartate  (cytosol_0)
   Genes: fig|742726.3.peg.2565

81. Gly Phe aminopeptidase
   H2O + Gly Phe ⇌ Glycine + L Phenylalanine  (cytosol_0)
   Genes: fig|742726.3.peg.2565

82. RXN0 6977c
   H2O + L alanylglycine ⇌ Glycine + L Alanine  (cytosol_0)
   Genes: fig|742726.3.peg.2565

83. Gly Try aminopeptidase
   H2O + Gly Tyr ⇌ Glycine + L Tyrosine  (cytosol_0)
   Genes: fig|742726.3.peg.2565

84. Glycocholate amidohydrolase
   H2O + Glycocholate ⇌ Glycine + Cholate  (cytosol_0)
   Genes: fig|742726.3.peg.1435

85. RXN0 6983c
   H2O + Gly Gln ⇌ Glycine + L Glutamine  (cytosol_0)
   Genes: fig|742726.3.peg.2565

86. Gly Cys aminopeptidase
   H2O + Gly Cys ⇌ Glycine + L Cysteine  (cytosol_0)
   Genes: fig|742726.3.peg.2565

87. methionyl aminopeptidase
   H2O + gly glu L ⇌ L Glutamate + Glycine  (cytosol_0)
   Genes: fig|742726.3.peg.2565

88. L Glutamate ammonia ligase ADP forming
   ATP + NH3 + L Glutamate → ADP + Phosphate + L Glutamine + H  (cytosol_0)
   Genes: fig|742726.3.peg.1686

89. L aspartate L glutamine amido ligase AMP forming
   H2O + ATP + L Aspartate + L Glutamine → PPi + AMP + L Glutamate + 2 H + L Asparagine  (cytosol_0)
   Genes: fig|742726.3.peg.2593

90. methionyl aminopeptidase
   H2O + ala L glu L ⇌ L Glutamate + L Alanine  (cytosol_0)
   Genes: fig|742726.3.peg.2565

91. 4 Hydroxy L glutamate 2 oxoglutarate aminotransferase
   2 Oxoglutarate + 4 Hydroxy L glutamate ⇌ L Glutamate + 4 Hydroxy 2 oxoglutarate  (cytosol_0)
   Genes: (fig|742726.3.peg.1385) or (fig|742726.3.peg.848) or (fig|742726.3.peg.1662)

92. N Formimino L glutamate formiminohydrolase
   L Glutamate + Formamide → H2O + N Formimino L glutamate  (cytosol_0)
   Genes: fig|742726.3.peg.576

93. 5 Formiminotetrahydrofolate L glutamate N formiminotransferase
   L Glutamate + 5 Formiminotetrahydrofolate ⇌ Tetrahydrofolate + N Formimino L glutamate  (cytosol_0)
   Genes: RefSeq.742726.3.ADLE01000001.CDS.458466.459434.fwd or (fig|742726.3.peg.429)

94. S aminomethyldihydrolipoylprotein 6S tetrahydrofolate aminomethyltransferase ammonia forming
   Tetrahydrofolate + S Aminomethyldihydrolipoylprotein → NH3 + 5 10 Methylenetetrahydrofolate + Dihydrolipolprotein  (cytosol_0)
   Genes: ((RefSeq.742726.3.ADLE01000009.CDS.21401.21778.rev or (fig|742726.3.peg.1536)) and (fig|742726.3.peg.1537)) or (RefSeq.742726.3.ADLE01000018.CDS.360442.361014.fwd or (fig|742726.3.peg.2950))

95. 5 methyltetrahydrofolate NAD oxidoreductase
   NAD + 5 Methyltetrahydrofolate ⇌ NADH + H + 5 10 Methylenetetrahydrofolate  (cytosol_0)
   Genes: (fig|742726.3.peg.1148) or RefSeq.742726.3.ADLE01000008.CDS.136792.137748.fwd

96. 5 10 Methylenetetrahydrofolate 3 methyl 2 oxobutanoate hydroxymethyltransferase
   H2O + 3 Methyl 2 oxobutanoate + 5 10 Methylenetetrahydrofolate ⇌ Tetrahydrofolate + 2 Dehydropantoate  (cytosol_0)
   Genes: (RefSeq.742726.3.ADLE01000018.CDS.370111.370929.rev or (fig|742726.3.peg.2961)) or (fig|742726.3.peg.576)

97. 5 6 7 8 tetrahydrofolate NADP oxidoreductase
   NADP + Tetrahydrofolate ⇌ NADPH + H + Dihydrofolate  (cytosol_0)
   Genes: fig|742726.3.peg.2544

98. dihydrofolate NADP oxidoreductase
   NADP + Dihydrofolate ⇌ NADPH + H + Folate  (cytosol_0)
   Genes: fig|742726.3.peg.2544

99. Tetrahydrofolate L glutamate gamma ligase ADP forming
   ATP + L Glutamate + Tetrahydrofolate → ADP + Phosphate + H + THF L glutamate  (cytosol_0)
   Genes: (fig|742726.3.peg.1733) and (fig|742726.3.peg.1733)

100. GramNegativeBiomass auto biomass
   35.5403 H2O + 40.1102 ATP + 0.00309647 NAD + 0.00309647 NADP + 0.00309647 CoA + 0.00309647 FAD + 0.00309647 Pyridoxal phosphate + 0.00309647 S Adenosyl L methionine + 0.219088 L Glutamate + 0.00309647 Heme + 0.00309647 Mn2 + 0.50987 Glycine + 0.00309647 Zn2 + 0.427934 L Alanine + 0.135407 GTP + 0.285438 L Lysine + 0.200831 L Aspartate + 0.00309647 GSH + 0.00309647 Sulfate + 0.246697 L Arginine + 0.0841036 CTP + 0.219088 L Glutamine + 0.179456 L Serine + 0.00309647 TPP + 0.00309647 Cu2 + 0.127801 L Methionine + 0.0908319 UTP + 0.00309647 Ca2 + 0.0472019 L Tryptophan + 0.154519 L Phenylalanine + 0.120677 L Tyrosine + 0.0761465 L Cysteine + 0.00309647 Tetrahydrofolate + 0.00309647 Cl + 0.375389 L Leucine + 0.0179731 dATP + 0.00309647 Putrescine + 0.0792636 L Histidine + 0.184355 L Proline + 0.200831 L Asparagine + 0.00309647 Co2 + 0.352233 L Valine + 0.211073 L Threonine + 0.00309647 Calomide + 0.00309647 10 Formyltetrahydrofolate + 0.00309647 K + 0.00309647 Riboflavin + 0.0140702 dGTP + 0.00309647 Mg + 0.00309647 Spermidine + 0.241799 L Isoleucine + 0.00309647 5 Methyltetrahydrofolate + 0.0140702 dCTP + 0.0179731 TTP + 0.00309647 Siroheme + 0.0250106 Bactoprenyl diphosphate + 0.00309647 Fe2 + 0.00309647 fe3 + 0.00309647 ACP + 0.00309647 2 Demethylmenaquinone 8 + 0.0250106 core oligosaccharide lipid A + 0.00309647 Menaquinone 8 + 0.010648 phosphatidylethanolamine dioctadecanoyl + 0.010648 Phosphatidylglycerol dioctadecanoyl + 0.00309647 Ubiquinone 8 + 0.0250106 Peptidoglycan polymer n subunits + 0.010648 Diisoheptadecanoylphosphatidylethanolamine + 0.010648 Dianteisoheptadecanoylphosphatidylethanolamine + 0.010648 Diisoheptadecanoylphosphatidylglycerol + 0.010648 Dianteisoheptadecanoylphosphatidylglycerol + 0.010648 Stearoylcardiolipin B subtilis + 0.010648 Isoheptadecanoylcardiolipin B subtilis + 0.010648 Anteisoheptadecanoylcardiolipin B subtilis + Protein biosynthesis + DNA replication + RNA transcription → 40 ADP + 39.9969 Phosphate + 0.484605 PPi + 40 H + 0.00309647 Dimethylbenzimidazole + 0.00309647 Cobinamide + Biomass + 0.00309647 apo ACP + 0.0250106 Peptidoglycan polymer n 1 subunits  (cytosol_0)

101. Nicotinate nucleotide dimethylbenzimidazole phospho D ribosyltransferase
   Nicotinate ribonucleotide + Dimethylbenzimidazole → H + Niacin + alpha Ribazole 5 phosphate  (cytosol_0)
   Genes: unknown gene

102. R04594
   H2O + alpha Ribazole 5 phosphate → Phosphate + alpha Ribazole  (cytosol_0)
   Genes: unknown gene

103. R05223
   alpha Ribazole + Adenosylcobinamide GDP → H + GMP + Calomide  (cytosol_0)
   Genes: unknown gene

104. Guanosine 5 monophosphate phosphohydrolase
   H2O + GMP → Phosphate + Guanosine  (cytosol_0)
   Genes: (fig|742726.3.peg.2310) or (fig|742726.3.peg.2311)

105. Guanosine aminohydrolase
   H2O + H + Guanosine ⇌ NH3 + Xanthosine  (cytosol_0)
   Genes: fig|742726.3.peg.1653

106. Xanthosine orthophosphate ribosyltransferase
   Phosphate + Xanthosine ⇌ XAN + Ribose 1 phosphate  (cytosol_0)
   Genes: (fig|742726.3.peg.659) or (fig|742726.3.peg.305)

107. XMP pyrophosphate phosphoribosyltransferase
   PRPP + XAN → PPi + H + XMP  (cytosol_0)
   Genes: fig|742726.3.peg.998

108. Xanthosine 5 phosphate L glutamine amido ligase AMP forming
   H2O + ATP + L Glutamine + XMP → PPi + AMP + L Glutamate + 3 H + GMP  (cytosol_0)
   Genes: RefSeq.742726.3.ADLE01000001.CDS.410604.412127.rev or (fig|742726.3.peg.1458)

109. L Glutamate NADP oxidoreductase deaminating
   H2O + NADP + L Glutamate ⇌ NADPH + NH3 + 2 Oxoglutarate + H  (cytosol_0)
   Genes: (fig|742726.3.peg.3) or (fig|742726.3.peg.2503)

110. L Aspartate 2 oxoglutarate aminotransferase
   2 Oxoglutarate + L Aspartate ⇌ L Glutamate + Oxaloacetate  (cytosol_0)
   Genes: (fig|742726.3.peg.1385) or (fig|742726.3.peg.848) or (fig|742726.3.peg.1662)

111. ATP L glutamate 1 phosphotransferase
   ATP + L Glutamate + H ⇌ ADP + L Glutamyl 1 phosphate  (cytosol_0)
   Genes: (fig|742726.3.peg.1519) or RefSeq.742726.3.ADLE01000009.CDS.449.1711.rev

112. chorismate L glutamine aminotransferase
   L Glutamine + Chorismate ⇌ L Glutamate + ADC  (cytosol_0)
   Genes: RefSeq_._742726_._3_._ADLE01000014_._CDS_._124482_._125516_._rev

113. L Valine 2 oxoglutarate aminotransferase
   2 Oxoglutarate + L Valine ⇌ L Glutamate + 3 Methyl 2 oxobutanoate  (cytosol_0)
   Genes: (fig|742726.3.peg.2499) or RefSeq.742726.3.ADLE01000016.CDS.15639.16658.fwd

114. L glutamate 1 carboxy lyase 4 aminobutanoate forming
   L Glutamate + H → CO2 + GABA  (cytosol_0)
   Genes: RefSeq.742726.3.ADLE01000001.CDS.322501.323943.fwd or (fig|742726.3.peg.313)

115. L Leucine 2 oxoglutarate aminotransferase
   2 Oxoglutarate + L Leucine ⇌ L Glutamate + 4MOP  (cytosol_0)
   Genes: (fig|742726.3.peg.2499) or RefSeq.742726.3.ADLE01000016.CDS.15639.16658.fwd

116. L Glutamate NADP oxidoreductase transaminating
   NADP + 2 L Glutamate ⇌ NADPH + 2 Oxoglutarate + L Glutamine + H  (cytosol_0)
   Genes: (fig|742726.3.peg.466) and unknown gene

117. 2 oxoglutarate glyoxylate succinaldehydetransferase decarboxylating
   CO2 + 2 Hydroxy 3 oxoadipate ⇌ 2 Oxoglutarate + Glyoxalate + H  (cytosol_0)
   Genes: RefSeq.742726.3.ADLE01000008.CDS.377944.379629.fwd or (fig|742726.3.peg.1370)

118. 2 succinyl 5 enolpyruvyl 6 hydroxy 3 cyclohexene 1 carboxylate synthase
   2 Oxoglutarate + H + Isochorismate → CO2 + 2 Succinyl 5 enolpyruvyl 6 hydroxy 3 cyclohexene 1 carboxylate  (cytosol_0)
   Genes: RefSeq.742726.3.ADLE01000008.CDS.377944.379629.fwd or (fig|742726.3.peg.1370)

119. 2 succinyl 6 hydroxy 2 4 cyclohexadiene 1 carboxylate synthase
   2 Succinyl 5 enolpyruvyl 6 hydroxy 3 cyclohexene 1 carboxylate → Pyruvate + SHCHC  (cytosol_0)
   Genes: unknown gene

120. Malonyl CoA pyruvate carboxytransferase
   Pyruvate + Malonyl CoA ⇌ Acetyl CoA + Oxaloacetate  (cytosol_0)
   Genes: RefSeq.742726.3.ADLE01000015.CDS.122777.123691.fwd or (fig|742726.3.peg.2274)

121. acetyl CoA 3 methyl 2 oxobutanoate C acetyltransferase thioester hydrolysing carboxymethyl forming
   H2O + Acetyl CoA + 3 Methyl 2 oxobutanoate → CoA + H + 2 Isopropylmalate  (cytosol_0)
   Genes: (fig|742726.3.peg.1739) or RefSeq.742726.3.ADLE01000011.CDS.118336.119832.fwd

122. 2 Isopropylmalate hydro lyase
   2 Isopropylmalate ⇌ H2O + 2 Isopropylmaleate  (cytosol_0)
   Genes: (fig|742726.3.peg.1741) or ((fig|742726.3.peg.1740) or RefSeq.742726.3.ADLE01000011.CDS.119842.121236.fwd) or (((fig|742726.3.peg.1740) or RefSeq.742726.3.ADLE01000011.CDS.119842.121236.fwd) and (fig|742726.3.peg.1741))

123. 3 Isopropylmalate hydro lyase
   3 Isopropylmalate ⇌ H2O + 2 Isopropylmaleate  (cytosol_0)
   Genes: (fig|742726.3.peg.1741) or ((fig|742726.3.peg.1740) or RefSeq.742726.3.ADLE01000011.CDS.119842.121236.fwd) or (((fig|742726.3.peg.1740) or RefSeq.742726.3.ADLE01000011.CDS.119842.121236.fwd) and (fig|742726.3.peg.1741))

124. pyruvate ferredoxin oxidoreductase
   CO2 + Acetyl CoA + H + Reducedferredoxin ⇌ CoA + Pyruvate + Oxidizedferredoxin  (cytosol_0)
   Genes: fig|742726.3.peg.668

125. S 2 Methyl 3 oxopropanoyl CoA pyruvate carboxyltransferase
   Pyruvate + D methylmalonyl CoA ⇌ Oxaloacetate + Propionyl CoA  (cytosol_0)
   Genes: RefSeq.742726.3.ADLE01000015.CDS.122777.123691.fwd or (fig|742726.3.peg.2274)

126. ATP oxaloacetate carboxy lyase transphosphorylatingphosphoenolpyruvate forming
   ATP + Oxaloacetate → ADP + CO2 + Phosphoenolpyruvate  (cytosol_0)
   Genes: RefSeq.742726.3.ADLE01000018.CDS.12084.13691.rev or (fig|742726.3.peg.2668)

127. ITP oxaloacetate carboxy lyase adding ITP phosphoenolpyruvate forming
   Oxaloacetate + ITP ⇌ CO2 + Phosphoenolpyruvate + IDP  (cytosol_0)
   Genes: fig|742726.3.peg.63

128. phosphoenolpyruvate D arabinose 5 phosphate C 1 carboxyvinyltransferase phosphate hydrolysing 2 carboxy 2 oxoethyl forming
   H2O + Phosphoenolpyruvate + D Arabinose5 phosphate → Phosphate + 3 Deoxy D manno octulosonate8 phosphate  (cytosol_0)
   Genes: fig|742726.3.peg.2295

129. 3 Deoxy D manno octulosonate 8 phosphate 8 phosphohydrolase
   H2O + 3 Deoxy D manno octulosonate8 phosphate → Phosphate + KDO  (cytosol_0)
   Genes: fig|742726.3.peg.1988

130. CTP 3 deoxy D manno octulosonate cytidylyltransferase
   CTP + KDO → PPi + H + CMP KDO  (cytosol_0)
   Genes: ((fig|742726.3.peg.711) or RefSeq.742726.3.ADLE01000001.CDS.795227.795967.fwd) or (fig|742726.3.peg.2157)

131. CMP 3 deoxy D manno oct 2 ulosonate KDO lipid IVA 3 deoxy D manno oct 2 ulosonate transferase
   CMP KDO + KDO lipid IVA ⇌ CMP + H + kdo2 lipid iva  (cytosol_0)
   Genes: fig|742726.3.peg.2191

132. R05146
   kdo2 lipid iva + Dodecanoyl ACP → Lauroyl KDO2 lipid IVA + ACP  (cytosol_0)
   Genes: fig|742726.3.peg.2414

133. R05075
   Lauroyl KDO2 lipid IVA + Myristoyl ACP → kdo2 lipid a + ACP  (cytosol_0)
   Genes: unknown gene

134. RXN0 5118c
   3 H + kdo2 lipid a + ADP L glycero D manno heptose → ADP + heptosyl kdo2 lipidA  (cytosol_0)
   Genes: unknown gene

135. RXN0 5061c
   ADP L glycero D manno heptose + heptosyl kdo2 lipidA → ADP + heptosyl heptosyl kdo2 lipidA  (cytosol_0)
   Genes: unknown gene

136. LPS heptose kinase I LPS core synthesis
   ATP + heptosyl heptosyl kdo2 lipidA → ADP + 4 H + phospho heptosyl heptosyl kdo2 lipidA  (cytosol_0)
   Genes: unknown gene

137. heptosyltransferase III LPS core synthesis
   ADP L glycero D manno heptose + phospho heptosyl heptosyl kdo2 lipidA → ADP + heptosyl phospho heptosyl heptosyl kdo2 lipidA  (cytosol_0)
   Genes: unknown gene

138. LPS heptose kinase II LPS core synthesis
   ATP + heptosyl phospho heptosyl heptosyl kdo2 lipidA → ADP + H + phospho heptosyl phospho heptosyl heptosyl kdo2 lipidA  (cytosol_0)
   Genes: unknown gene

139. 3 deoxy D manno octulosonic acid transferase III LPS core biosynthesis
   CMP KDO + phospho heptosyl phospho heptosyl heptosyl kdo2 lipidA → CMP + H + kdo phospho heptosyl phospho heptosyl heptosyl kdo2 lipidA  (cytosol_0)
   Genes: unknown gene

140. rhamnosyltransferase I LPS core biosynthesis
   4 H + dTDP rhamnose + kdo phospho heptosyl phospho heptosyl heptosyl kdo2 lipidA → dTDP + inner core oligosaccharide lipid A  (cytosol_0)
   Genes: unknown gene

141. dTDP 3 dimethylamino 3 4 6 trideoxy alpha D glucopyranose 10 deoxymethynolide 3 dimethylamino 4 6 dideoxy alpha D glucosyltransferase
   dTDP D desosamine + 10 Deoxymethynolide ⇌ dTDP + YC 17  (cytosol_0)
   Genes: fig|742726.3.peg.1843

142. NAD kinase dTTP
   NAD + TTP ⇌ NADP + H + dTDP  (cytosol_0)
   Genes: fig|742726.3.peg.2429

143. dTDP 3 dimethylamino 3 4 6 trideoxy alpha D glucopyranose narbonolide 3 dimethylamino 4 6 dideoxy alpha D glucosyltransferase
   dTDP D desosamine + Narbonolide ⇌ dTDP + Narbomycin  (cytosol_0)
   Genes: fig|742726.3.peg.1843

144. dTTP uridine 5 phosphotransferase
   Uridine + TTP ⇌ H + UMP + dTDP  (cytosol_0)
   Genes: fig|742726.3.peg.2159

145. dATP uridine 5 phosphotransferase
   dATP + Uridine ⇌ H + UMP + dADP  (cytosol_0)
   Genes: fig|742726.3.peg.2159

146. UDPMurAcoyl L Ala D gamma Glu L Lys D Ala D Ala undecaprenyl phosphate phospho N acetylmuramoyl pentapeptide transferase
   Undecaprenylphosphate + UDPMurAcoyl L Ala D gamma Glu L Lys D Ala D Ala ⇌ UMP + MurAcoyl L Ala D gamma Glu L Lys D Ala D Ala diphospho undecaprenol  (cytosol_0)
   Genes: RefSeq.742726.3.ADLE01000018.CDS.340327.341592.fwd or (fig|742726.3.peg.2933)

147. Uridine 5 monophosphate phosphohydrolase
   H2O + UMP → Phosphate + Uridine  (cytosol_0)
   Genes: (fig|742726.3.peg.2310) or (fig|742726.3.peg.2311)

148. UTP uridine 5 phosphotransferase
   UTP + Uridine ⇌ UDP + H + UMP  (cytosol_0)
   Genes: fig|742726.3.peg.2159

149. UDP galactose undecaprenyl phosphate galactose phosphotransferase
   UDP galactose + Undecaprenylphosphate ⇌ UMP + alpha D Galactosyl diphosphoundecaprenol  (cytosol_0)
   Genes: fig|742726.3.peg.431

150. dGTP uridine 5 phosphotransferase
   dGTP + Uridine ⇌ H + UMP + dGDP  (cytosol_0)
   Genes: fig|742726.3.peg.2159

151. GTP uridine 5 phosphotransferase
   GTP + Uridine ⇌ GDP + H + UMP  (cytosol_0)
   Genes: (fig|742726.3.peg.2159) or (RefSeq.742726.3.ADLE01000015.CDS.13114.13725.fwd or (fig|742726.3.peg.2798))

152. ATP UMP phosphotransferase
   ATP + H + UMP ⇌ ADP + UDP  (cytosol_0)
   Genes: RefSeq.742726.3.ADLE01000015.CDS.214973.215683.fwd or ((fig|742726.3.peg.997) or RefSeq.742726.3.ADLE01000007.CDS.195227.195799.rev) or (RefSeq.742726.3.ADLE01000011.CDS.176065.176637.fwd or (fig|742726.3.peg.1795))

153. ATP uridine 5 phosphotransferase
   ATP + Uridine ⇌ ADP + H + UMP  (cytosol_0)
   Genes: (fig|742726.3.peg.2159) or (RefSeq.742726.3.ADLE01000015.CDS.13114.13725.fwd or (fig|742726.3.peg.2798))

154. dCTP uridine 5 phosphotransferase
   Uridine + dCTP ⇌ H + UMP + dCDP  (cytosol_0)
   Genes: fig|742726.3.peg.2159

155. UDP N acetylmuramoyl L alanyl gamma D glutamyl meso 2 6 diaminopimeloyl D alanyl D alanine undecaprenyl phosphate phospho N acetylmuramoyl pentapeptide transferase
   Undecaprenylphosphate + UDP N acetylmuramoyl L alanyl D glutamyl 6 carboxy L lysyl D alanyl D alanine ⇌ UMP + Undecaprenyl diphospho N acetylmuramoyl L alanyl D glutamyl meso 2 6 diaminopimeloyl D alanyl D alanine  (cytosol_0)
   Genes: RefSeq.742726.3.ADLE01000018.CDS.340327.341592.fwd or (fig|742726.3.peg.2933)

156. dUTP uridine 5 phosphotransferase
   Uridine + dUTP ⇌ H + UMP + dUDP  (cytosol_0)
   Genes: fig|742726.3.peg.2159

157. ITP uridine 5 phosphotransferase
   ITP + Uridine ⇌ H + IDP + UMP  (cytosol_0)
   Genes: (fig|742726.3.peg.2159) or (RefSeq.742726.3.ADLE01000015.CDS.13114.13725.fwd or (fig|742726.3.peg.2798))

158. ITP cytidine 5 phosphotransferase
   ITP + Cytidine ⇌ CMP + H + IDP  (cytosol_0)
   Genes: (fig|742726.3.peg.814) or (fig|742726.3.peg.442) or RefSeq.742726.3.ADLE01000006.CDS.10103.10816.fwd

159. dUTP cytidine 5 phosphotransferase
   dUTP + Cytidine ⇌ CMP + H + dUDP  (cytosol_0)
   Genes: fig|742726.3.peg.2159

160. ATP dUMP phosphotransferase
   ATP + H + dUMP ⇌ ADP + dUDP  (cytosol_0)
   Genes: RefSeq.742726.3.ADLE01000015.CDS.214973.215683.fwd or (RefSeq.742726.3.ADLE01000011.CDS.176065.176637.fwd or (fig|742726.3.peg.1795))

161. UDP N acetyl D glucosamine undecaprenyl diphospho N acetylmuramoyl L alanyl gamma D glutamyl meso 2 6 diaminopimeloyl D alanyl D alanine 4 beta N acetylglucosaminlytransferase
   UDP N acetylglucosamine + Undecaprenyl diphospho N acetylmuramoyl L alanyl D glutamyl meso 2 6 diaminopimeloyl D alanyl D alanine ⇌ UDP + Undecaprenyl diphospho N acetylmuramoyl N acetylglucosamine L ala D glu meso 2 6 diaminopimeloyl D ala D ala  (cytosol_0)
   Genes: fig|742726.3.peg.2936

162. Peptidoglycan subunit synthesis
   Undecaprenyl diphospho N acetylmuramoyl N acetylglucosamine L ala D glu meso 2 6 diaminopimeloyl D ala D ala + Peptidoglycan polymer n 1 subunits → Bactoprenyl diphosphate + Peptidoglycan polymer n subunits  (cytosol_0)
   Genes: unknown gene

163. Undecaprenyl diphosphate synthase
   8 Isopentenyldiphosphate + Farnesyldiphosphate ⇌ 8 PPi + 8 H + Bactoprenyl diphosphate  (cytosol_0)
   Genes: (fig|742726.3.peg.2076) or (fig|742726.3.peg.2797)

164. undecaprenyl diphosphate phosphohydrolase
   H2O + Bactoprenyl diphosphate → Phosphate + 2 H + Undecaprenylphosphate  (cytosol_0)
   Genes: fig|742726.3.peg.2696

165. ATP dCMP phosphotransferase
   ATP + H + dCMP ⇌ ADP + dCDP  (cytosol_0)
   Genes: (fig|742726.3.peg.814) or (fig|742726.3.peg.442) or RefSeq.742726.3.ADLE01000006.CDS.10103.10816.fwd

166. dCTP cytidine 5 phosphotransferase
   dCTP + Cytidine ⇌ CMP + H + dCDP  (cytosol_0)
   Genes: fig|742726.3.peg.2159

167. ATP dGMP phosphotransferase
   ATP + H + dGMP ⇌ ADP + dGDP  (cytosol_0)
   Genes: (RefSeq.742726.3.ADLE01000011.CDS.176065.176637.fwd or (fig|742726.3.peg.1795)) or (RefSeq.742726.3.ADLE01000011.CDS.176065.176637.fwd or (fig|742726.3.peg.1795))

168. dGTP cytidine 5 phosphotransferase
   dGTP + Cytidine ⇌ CMP + H + dGDP  (cytosol_0)
   Genes: fig|742726.3.peg.2159

169. UDP N acetyl D glucosamine N acetyl alpha D muramyloyl L Ala gamma D Glu L Lys D Ala D Ala diphosphoundecaprenol 4 beta N acetylglucosaminlytransferase
   UDP N acetylglucosamine + MurAcoyl L Ala D gamma Glu L Lys D Ala D Ala diphospho undecaprenol ⇌ UDP + Undecaprenyl diphospho N acetylmuramoyl N acetylglucosamine L alanyl gamma D glutamyl L lysyl D alanyl D alanine  (cytosol_0)
   Genes: fig|742726.3.peg.2936

170. Guanylate kinase
   H + dATP + GMP ⇌ GDP + dADP  (cytosol_0)
   Genes: RefSeq.742726.3.ADLE01000011.CDS.176065.176637.fwd or (fig|742726.3.peg.1795)

171. dATP cytidine 5 phosphotransferase
   dATP + Cytidine ⇌ CMP + H + dADP  (cytosol_0)
   Genes: fig|742726.3.peg.2159

172. ATP dAMP phosphotransferase
   ATP + H + dAMP ⇌ ADP + dADP  (cytosol_0)
   Genes: ((fig|742726.3.peg.997) or RefSeq.742726.3.ADLE01000007.CDS.195227.195799.rev) or RefSeq.742726.3.ADLE01000011.CDS.164512.165357.fwd

173. dTTP cytidine 5 phosphotransferase
   TTP + Cytidine ⇌ CMP + H + dTDP  (cytosol_0)
   Genes: fig|742726.3.peg.2159

174. glucosyltransferase I LPS core synthesis
   UDP glucose + inner core oligosaccharide lipid A → UDP + 4 H + glucosyl inner core oligosaccharide lipid A  (cytosol_0)
   Genes: unknown gene

175. galactosyltransferase I LPS core synthesis
   UDP glucose + glucosyl inner core oligosaccharide lipid A → UDP + galactosyl glucosyl inner core oligosaccharide lipid A  (cytosol_0)
   Genes: unknown gene

176. glucosyltransferase II LPS core synthesis
   UDP glucose + galactosyl glucosyl inner core oligosaccharide lipid A → UDP + glucosyl galactosyl glucosyl inner core oligosaccharide lipid A  (cytosol_0)
   Genes: unknown gene